Fatty acid biosynthesis in Bacillus cereus (strain ZK / E33L)
Subsystem of Path2Models BMID000000141068, a genome-scale metabolic model of Bacillus cereus (strain ZK / E33L). It holds 46 reactions and 34 genes.
The model assigns no subsystems; reactions are grouped by the KEGG pathway of their KEGG reaction, so a group may be only a fragment of its pathway. Arrows are two-way because the pipeline did not curate directions.

1. Acyl-[acyl-carrier-protein],hydrogen-donor:oxygen oxidoreductase (MNXR59480_i), EC 1.14.19.2
   Oleoyl-[acyl-carrier protein] + 2 H2O + an oxidized electron acceptor <=> Octadecanoyl-[acyl-carrier protein] + AH2 + dioxygen  (intracellular)
   Genes: BCZK2881

2. R07765 (MNXR1839_i), EC 1.3.1.93
   H(+) + NADH(2-) + (2E)-Octadecenoyl-[acp] <=> Octadecanoyl-[acyl-carrier protein] + NAD(+)  (intracellular)
   Genes: BCZK1113

3. Hexadecanoyl-[acyl-carrier protein]:malonyl-CoA C-acyltransferase(decarboxylating, oxoacyl- and enoyl-reducing) (MNXR1835_i), EC 1.3.1.9, 2.3.1.86
   H(+) + NADH(2-) + trans-Hexadec-2-enoyl-[acp] <=> NAD(+) + palmitoyl-[acyl-carrier protein]  (intracellular)
   Genes: BCZK1113

4. R07762 (MNXR36453_i), EC 2.3.1.179, 2.3.1.199, 2.3.1.41
   CO(2) + 3-Oxostearoyl-[acp] + holo-[acyl-carrier protein] <=> carboxyacetyl-[acyl-carrier protein] + palmitoyl-[acyl-carrier protein]  (intracellular)
   Genes: BCZK1072

5. R08161 (MNXR60675_i), EC 1.14.19.2
   2 H2O + an oxidized electron acceptor + Hexadecenoyl-[acyl-carrier protein] <=> AH2 + dioxygen + palmitoyl-[acyl-carrier protein]  (intracellular)
   Genes: BCZK2881

6. Hexadecanoyl-[acyl-carrier protein:malonyl-CoA C-acyltransferase(decarboxylating, oxoacyl- and enoyl-reducing and thioester-hydrolysing) (MNXR1836_i), EC 1.3.1.10, 2.3.1.85
   H(+) + trans-Hexadec-2-enoyl-[acp] + NADPH <=> NADP(+) + palmitoyl-[acyl-carrier protein]  (intracellular)
   Genes: BCZK1113

7. R07763 (MNXR192_i), EC 1.1.1.100
   H(+) + 3-Oxostearoyl-[acp] + NADPH <=> 3-Hydroxyoctadecanoyl-[acp] + NADP(+)  (intracellular)
   Genes: BCZK0164 or BCZK1775 or BCZK3032 or BCZK3090 or BCZK3264 or BCZK3545 or BCZK3610 or BCZK4369

8. R07764 (MNXR148_i), EC 4.2.1.134
   H2O + (2E)-Octadecenoyl-[acp] <=> 3-Hydroxyoctadecanoyl-[acp]  (intracellular)
   Genes: BCZK2628 or BCZK4963

9. (3R)-3-Hydroxypalmitoyl-[acyl-carrier-protein]:NADP+ oxidoreductase (MNXR190_i), EC 1.1.1.100, 2.3.1.85, 2.3.1.86
   H(+) + 3-oxopalmitoyl-[acyl-carrier protein] + NADPH <=> (3R)-3-Hydroxypalmitoyl-[acyl-carrier protein] + NADP(+)  (intracellular)
   Genes: BCZK0164 or BCZK1775 or BCZK3032 or BCZK3090 or BCZK3264 or BCZK3545 or BCZK3610 or BCZK4369

10. (3R)-3-Hydroxypalmitoyl-[acyl-carrier-protein] hydro-lyase (MNXR146_i), EC 2.3.1.85, 2.3.1.86, 4.2.1.59, 4.2.1.61
   H2O + trans-Hexadec-2-enoyl-[acp] <=> (3R)-3-Hydroxypalmitoyl-[acyl-carrier protein]  (intracellular)
   Genes: BCZK2628 or BCZK4963

11. (3R)-3-Hydroxytetradecanoyl-[acyl-carrier-protein]:NADP+ oxidoreductase (MNXR188_i), EC 1.1.1.100, 2.3.1.85, 2.3.1.86
   H(+) + 3-Oxotetradecanoyl-[acp] + NADPH <=> (3R)-3-Hydroxytetradecanoyl-[acyl-carrier protein] + NADP(+)  (intracellular)
   Genes: BCZK0164 or BCZK1775 or BCZK3032 or BCZK3090 or BCZK3264 or BCZK3545 or BCZK3610 or BCZK4369

12. (3R)-3-Hydroxypalmitoyl-[acyl-carrier-protein] hydro-lyase (MNXR144_i), EC 2.3.1.85, 2.3.1.86, 4.2.1.59, 4.2.1.61
   H2O + trans-Tetradec-2-enoyl-[acp] <=> (3R)-3-Hydroxytetradecanoyl-[acyl-carrier protein]  (intracellular)
   Genes: BCZK2628 or BCZK4963

13. (3R)-3-Hydroxydodecanoyl-[acyl-carrier-protein]:NADP+ oxidoreductase (MNXR186_i), EC 1.1.1.100, 2.3.1.85, 2.3.1.86
   H(+) + 3-Oxododecanoyl-[acp] + NADPH <=> (R)-3-Hydroxydodecanoyl-[acp] + NADP(+)  (intracellular)
   Genes: BCZK0164 or BCZK1775 or BCZK3032 or BCZK3090 or BCZK3264 or BCZK3545 or BCZK3610 or BCZK4369

14. (3R)-3-Hydroxybutanoyl-[acyl-carrier-protein] hydro-lyase (MNXR142_i), EC 2.3.1.85, 2.3.1.86, 4.2.1.58, 4.2.1.59, 4.2.1.60, 4.2.1.61
   H2O + trans-Dodec-2-enoyl-[acp] <=> (R)-3-Hydroxydodecanoyl-[acp]  (intracellular)
   Genes: BCZK2628 or BCZK4963

15. (3R)-3-Hydroxydecanoyl-[acyl-carrier-protein]:NADP+ oxidoreductase (MNXR185_i), EC 1.1.1.100, 2.3.1.85, 2.3.1.86
   H(+) + 3-Oxodecanoyl-[acp] + NADPH <=> (3R)-3-Hydroxydecanoyl-[acyl-carrier protein] + NADP(+)  (intracellular)
   Genes: BCZK0164 or BCZK1775 or BCZK3032 or BCZK3090 or BCZK3264 or BCZK3545 or BCZK3610 or BCZK4369

16. (3R)-3-Hydroxybutanoyl-[acyl-carrier-protein] hydro-lyase (MNXR141_i), EC 2.3.1.85, 2.3.1.86, 4.2.1.58, 4.2.1.59, 4.2.1.60, 4.2.1.61
   H2O + trans-Dec-2-enoyl-[acp] <=> (3R)-3-Hydroxydecanoyl-[acyl-carrier protein]  (intracellular)
   Genes: BCZK2628 or BCZK4963

17. (3R)-3-Hydroxyoctanoyl-[acyl-carrier-protein]:NADP+ oxidoreductase (MNXR196_i), EC 1.1.1.100, 2.3.1.85, 2.3.1.86
   H(+) + 3-Oxooctanoyl-[acp] + NADPH <=> (3R)-3-Hydroxyoctanoyl-[acyl-carrier protein] + NADP(+)  (intracellular)
   Genes: BCZK0164 or BCZK1775 or BCZK3032 or BCZK3090 or BCZK3264 or BCZK3545 or BCZK3610 or BCZK4369

18. (3R)-3-Hydroxybutanoyl-[acyl-carrier-protein] hydro-lyase (MNXR152_i), EC 2.3.1.85, 2.3.1.86, 4.2.1.58, 4.2.1.59, 4.2.1.61
   H2O + trans-Oct-2-enoyl-[acp] <=> (3R)-3-Hydroxyoctanoyl-[acyl-carrier protein]  (intracellular)
   Genes: BCZK2628 or BCZK4963

19. (3R)-3-Hydroxyhexanoyl-[acyl-carrier-protein]:NADP+ oxidoreductase (MNXR195_i), EC 1.1.1.100, 2.3.1.85, 2.3.1.86
   H(+) + 3-Oxohexanoyl-[acp] + NADPH <=> (R)-3-Hydroxyhexanoyl-[acp] + NADP(+)  (intracellular)
   Genes: BCZK0164 or BCZK1775 or BCZK3032 or BCZK3090 or BCZK3264 or BCZK3545 or BCZK3610 or BCZK4369

20. (3R)-3-Hydroxybutanoyl-[acyl-carrier-protein] hydro-lyase (MNXR151_i), EC 2.3.1.85, 2.3.1.86, 4.2.1.58, 4.2.1.59
   H2O + trans-Hex-2-enoyl-[acp] <=> (R)-3-Hydroxyhexanoyl-[acp]  (intracellular)
   Genes: BCZK2628 or BCZK4963

21. (3R)-3-Hydroxybutanoyl-[acyl-carrier protein]:NADP+ oxidoreductase (MNXR15709_i), EC 1.1.1.100, 2.3.1.85, 2.3.1.86
   H(+) + acetoacetyl-[acyl-carrier protein] + NADPH <=> NADP(+) + (3R)-3-Hydroxybutanoyl-[acyl-carrier protein]  (intracellular)
   Genes: BCZK0164 or BCZK1775 or BCZK3032 or BCZK3090 or BCZK3264 or BCZK3545 or BCZK3610 or BCZK4369

22. (3R)-3-Hydroxybutanoyl-[acyl-carrier-protein] hydro-lyase (MNXR7646_i), EC 4.2.1.58, 4.2.1.59
   H2O + But-2-enoyl-[acyl-carrier protein] <=> (3R)-3-Hydroxybutanoyl-[acyl-carrier protein]  (intracellular)
   Genes: BCZK2628 or BCZK4963

23. Tetradecanoyl-[acyl-carrier protein]:malonyl-CoA C-acyltransferase(decarboxylating, oxoacyl- and enoyl-reducing and thioester-hydrolysing) (MNXR1832_i), EC 1.3.1.10, 2.3.1.85
   H(+) + trans-Tetradec-2-enoyl-[acp] + NADPH <=> NADP(+) + myristoyl-[acyl-carrier protein]  (intracellular)
   Genes: BCZK1113

24. Tetradecanoyl-[acyl-carrier protein]:malonyl-[acyl-carrier-protein] C-acyltransferase (decarboxylating) (MNXR36129_i), EC 2.3.1.179, 2.3.1.180, 2.3.1.41, 2.3.1.85, 2.3.1.86
   CO(2) + 3-oxopalmitoyl-[acyl-carrier protein] + holo-[acyl-carrier protein] <=> carboxyacetyl-[acyl-carrier protein] + myristoyl-[acyl-carrier protein]  (intracellular)
   Genes: BCZK1072

25. Acyl-[acyl-carrier-protein]:malonyl-[acyl-carrier-protein] C-acyltransferase (decarboxylating) (MNXR36022_i), EC 2.3.1.179, 2.3.1.180, 2.3.1.41, 2.3.1.85, 2.3.1.86
   acetyl-[acyl-carrier protein] + carboxyacetyl-[acyl-carrier protein] <=> acetoacetyl-[acyl-carrier protein] + CO(2) + holo-[acyl-carrier protein]  (intracellular)
   Genes: BCZK1071 or BCZK1648 or BCZK1748 or BCZK2940 or pE33L466_0418 or BCZK1072

26. acetyl-CoA:[acyl-carrier-protein] S-acetyltransferase (MNXR35617_i), EC 2.3.1.179, 2.3.1.180, 2.3.1.38, 2.3.1.41, 2.3.1.85, 2.3.1.86
   CoA + acetyl-[acyl-carrier protein] <=> acetyl-CoA(4-) + holo-[acyl-carrier protein]  (intracellular)
   Genes: BCZK1071 or BCZK1648 or BCZK1748 or BCZK2940 or pE33L466_0418 or MetaCyc_GHG7_864_MONOMER or MetaCyc_GHG7_1088_MONOMER or MetaCyc_GHG7_1822_MONOMER or MetaCyc_GHG7_1873_MONOMER or MetaCyc_GHG7_3396_MONOMER or MetaCyc_GHG7_4336_MONOMER

27. dodecanoyl-[acyl-carrier-protein]:malonyl-[acyl-carrier-protein] C-acyltransferase (decarboxylating) (MNXR54913_i), EC 2.3.1.179, 2.3.1.180, 2.3.1.41, 2.3.1.85, 2.3.1.86
   CO(2) + 3-Oxotetradecanoyl-[acp] + holo-[acyl-carrier protein] <=> carboxyacetyl-[acyl-carrier protein] + a dodecanoyl-[acp]  (intracellular)
   Genes: BCZK1072

28. Dodecanoyl-[acyl-carrier protein]:malonyl-CoA C-acyltransferase(decarboxylating, oxoacyl- and enoyl-reducing) (MNXR55308_i), EC 1.3.1.9, 2.3.1.86
   H(+) + NADH(2-) + trans-Dodec-2-enoyl-[acp] <=> a dodecanoyl-[acp] + NAD(+)  (intracellular)
   Genes: BCZK1113

29. Dodecanoyl-[acyl-carrier protein]: malonyl-CoA C-acyltransferase(decarboxylating, oxoacyl- and enoyl-reducing and thioester-hydrolysing) (MNXR55309_i), EC 1.3.1.10, 2.3.1.85
   H(+) + trans-Dodec-2-enoyl-[acp] + NADPH <=> NADP(+) + a dodecanoyl-[acp]  (intracellular)
   Genes: BCZK1113

30. Dodecanoyl-[acyl-carrier-protein] hydrolase (MNXR36855_i), EC 3.1.2.14, 3.1.2.21
   H2O + a dodecanoyl-[acp] <=> H(+) + laurate + holo-[acyl-carrier protein]  (intracellular)

31. Decanoyl-[acyl-carrier protein]:malonyl-[acyl-carrier-protein] C-acyltransferase (decarboxylating) (MNXR36128_i), EC 2.3.1.179, 2.3.1.180, 2.3.1.41, 2.3.1.85, 2.3.1.86
   CO(2) + 3-Oxododecanoyl-[acp] + holo-[acyl-carrier protein] <=> decanoyl-[acyl-carrier protein] + carboxyacetyl-[acyl-carrier protein]  (intracellular)
   Genes: BCZK1072

32. Decanoyl-[acyl-carrier protein]:malonyl-CoA C-acyltransferase(decarboxylating, oxoacyl- and enoyl-reducing) (MNXR1825_i), EC 1.3.1.9, 2.3.1.86
   H(+) + NADH(2-) + trans-Dec-2-enoyl-[acp] <=> decanoyl-[acyl-carrier protein] + NAD(+)  (intracellular)
   Genes: BCZK1113

33. Decanoyl-[acyl-carrier protein]:malonyl-CoA C-acyltransferase(decarboxylating, oxoacyl- and enoyl-reducing and thioester-hydrolysing) (MNXR1826_i), EC 1.3.1.10, 2.3.1.85
   H(+) + trans-Dec-2-enoyl-[acp] + NADPH <=> decanoyl-[acyl-carrier protein] + NADP(+)  (intracellular)
   Genes: BCZK1113

34. Octanoyl-[acyl-carrier protein]:malonyl-CoA C-acyltransferase(decarboxylating, oxoacyl- and enoyl-reducing and thioester-hydrolysing) (MNXR1848_i), EC 1.3.1.10, 2.3.1.85
   H(+) + trans-Oct-2-enoyl-[acp] + NADPH <=> NADP(+) + octanoyl-[acyl-carrier protein]  (intracellular)
   Genes: BCZK1113

35. Hexanoyl-[acyl-carrier protein]:oxoacyl- and enoyl-reducing and thioester-hydrolysing) (MNXR1846_i), EC 1.3.1.10, 2.3.1.85
   H(+) + trans-Hex-2-enoyl-[acp] + NADPH <=> Hexanoyl-[acp] + NADP(+)  (intracellular)
   Genes: BCZK1113

36. hexanoyl-[acyl-carrier protein]:malonyl-[acyl-carrier-protein] C-acyltransferase (decarboxylating) (MNXR36126_i), EC 2.3.1.179, 2.3.1.180, 2.3.1.41, 2.3.1.85, 2.3.1.86
   CO(2) + 3-Oxooctanoyl-[acp] + holo-[acyl-carrier protein] <=> carboxyacetyl-[acyl-carrier protein] + Hexanoyl-[acp]  (intracellular)
   Genes: BCZK1072

37. Hexanoyl-[acyl-carrier protein]:malonyl-CoA C-acyltransferase(decarboxylating, oxoacyl- and enoyl-reducing) (MNXR1845_i), EC 1.3.1.9, 2.3.1.86
   H(+) + NADH(2-) + trans-Hex-2-enoyl-[acp] <=> Hexanoyl-[acp] + NAD(+)  (intracellular)
   Genes: BCZK1113

38. Tetradecanoyl-[acyl-carrier protein]:malonyl-CoA C-acyltransferase(decarboxylating, oxoacyl- and enoyl-reducing) (MNXR1831_i), EC 1.3.1.9, 2.3.1.86
   H(+) + NADH(2-) + trans-Tetradec-2-enoyl-[acp] <=> myristoyl-[acyl-carrier protein] + NAD(+)  (intracellular)
   Genes: BCZK1113

39. Octanoyl-[acyl-carrier protein]:malonyl-CoA C-acyltransferase(decarboxylating, oxoacyl- and enoyl-reducing) (MNXR1847_i), EC 1.3.1.9, 2.3.1.86
   H(+) + NADH(2-) + trans-Oct-2-enoyl-[acp] <=> NAD(+) + octanoyl-[acyl-carrier protein]  (intracellular)
   Genes: BCZK1113

40. Butyryl-[acyl-carrier protein]:malonyl-CoA C-acyltransferase(decarboxylating, oxoacyl- and enoyl-reducing) (MNXR1843_i), EC 1.3.1.9, 2.3.1.86
   H(+) + NADH(2-) + But-2-enoyl-[acyl-carrier protein] <=> Butyryl-[acp] + NAD(+)  (intracellular)
   Genes: BCZK1113

41. butyryl-[acyl-carrier protein]:malonyl-[acyl-carrier-protein] C-acyltransferase (decarboxylating) (MNXR36125_i), EC 2.3.1.179, 2.3.1.180, 2.3.1.41, 2.3.1.85, 2.3.1.86
   CO(2) + 3-Oxohexanoyl-[acp] + holo-[acyl-carrier protein] <=> carboxyacetyl-[acyl-carrier protein] + Butyryl-[acp]  (intracellular)
   Genes: BCZK1072

42. Butyryl-[acyl-carrier protein]:malonyl-CoA C-acyltransferase(decarboxylating, oxoacyl- and enoyl-reducing and thioester-hydrolysing) (MNXR1844_i), EC 1.3.1.10
   H(+) + But-2-enoyl-[acyl-carrier protein] + NADPH <=> Butyryl-[acp] + NADP(+)  (intracellular)
   Genes: BCZK1113

43. Octanoyl-[acyl-carrier protein]:malonyl-[acyl-carrier-protein] C-acyltransferase (decarboxylating) (MNXR36127_i), EC 2.3.1.179, 2.3.1.180, 2.3.1.41, 2.3.1.85, 2.3.1.86
   CO(2) + 3-Oxodecanoyl-[acp] + holo-[acyl-carrier protein] <=> carboxyacetyl-[acyl-carrier protein] + octanoyl-[acyl-carrier protein]  (intracellular)
   Genes: BCZK1072

44. Malonyl-CoA:[acyl-carrier-protein] S-malonyltransferase (MNXR35619_i), EC 2.3.1.0, 2.3.1.39, 2.3.1.85, 2.3.1.86
   CoA + carboxyacetyl-[acyl-carrier protein] <=> malonyl-CoA(5-) + holo-[acyl-carrier protein]  (intracellular)
   Genes: BCZK3611

45. Acetyl-CoA:carbon-dioxide ligase (ADP-forming) (MNXR358_i), EC 6.4.1.2
   H(+) + malonyl-CoA(5-) + ADP + phosphate <=> acetyl-CoA(4-) + ATP + bicarbonate  (intracellular)
   Genes: BCZK2286 or BCZK2287 or BCZK3937 or BCZK3938 or BCZK4341 or BCZK4342

46. Palmitate:CoA ligase (AMP-forming) (MNXR2003_i), EC 6.2.1.12, 6.2.1.3
   diphosphate(3-) + AMP + palmitoyl-CoA <=> palmitate + CoA + ATP  (intracellular)
   Genes: BCZK1006 or BCZK4273 or MetaCyc_GHG7_3195_MONOMER

Genes: BCZK2881, BCZK1113, BCZK2628, BCZK4963, BCZK1072, BCZK0164, BCZK1775, BCZK3032, BCZK3090, BCZK3264, BCZK3545, BCZK3610, BCZK4369, BCZK1071, BCZK1648, BCZK1748, BCZK2940, pE33L466_0418, MetaCyc_GHG7_864_MONOMER, MetaCyc_GHG7_1088_MONOMER, MetaCyc_GHG7_1822_MONOMER, MetaCyc_GHG7_1873_MONOMER, MetaCyc_GHG7_3396_MONOMER, MetaCyc_GHG7_4336_MONOMER, BCZK3611, BCZK1006, BCZK4273, MetaCyc_GHG7_3195_MONOMER, BCZK2286, BCZK2287, BCZK3937, BCZK3938, BCZK4341, BCZK4342